One subsystem of Rhizobium_leguminosarum_bv._viciae_3841_SEED_model (yw595/SEED), a genome-scale metabolic model of Rhizobium johnstonii 3841: 6 reactions and 5 genes.

1. 2-Phospho-D-glycerate hydro-lyase, EC 4.2.1.11
   2-Phospho-D-glycerate <=> H2O + Phosphoenolpyruvate  (cytosol)
   Genes: peg.2320

2. Pyrophosphate:D-fructose-6-phosphate 1-phosphotransferase, EC 2.7.1.90
   PPi + D-fructose-6-phosphate <=> Phosphate + H+ + D-fructose-1,6-bisphosphate  (cytosol)
   Genes: peg.3431

3. 2-Phospho-D-glycerate 2,3-phosphomutase, EC 5.4.2.4
   2-Phospho-D-glycerate <=> 3-Phosphoglycerate  (cytosol)
   Genes: peg.196

4. ATP:3-phospho-D-glycerate 1-phosphotransferase, EC 2.7.2.3
   ATP + H+ + 3-Phosphoglycerate <=> ADP + 1,3-Bisphospho-D-glycerate  (cytosol)
   Genes: peg.4139

5. D-Glyceraldehyde-3-phosphate:NAD+ oxidoreductase(phosphorylating), EC 1.2.1.13
   NAD + Phosphate + Glyceraldehyde3-phosphate <=> NADH + 1,3-Bisphospho-D-glycerate  (cytosol)
   Genes: peg.4136

6. D-Glyceraldehyde-3-phosphate:NADP+ oxidoreductase(phosphorylating), EC 1.2.1.12
   NADPH + 1,3-Bisphospho-D-glycerate => NADP + Phosphate + Glyceraldehyde3-phosphate  (cytosol)
   Genes: peg.4136

Genes: peg.4136, peg.2320, peg.3431, peg.196, peg.4139

Subsystem: Glycolysis and Gluconeogenesis